mbry_add_from_modelseed_5 (xinlia/BuildGEM): Benzoate degradation
Organism: Methylocystis bryophila
4 reactions.
The model file names no subsystems; reactions are grouped by the subsystem or pathway that their identifiers have in BiGG, VMH, KEGG or MetaCyc, so a group may be only a fragment of its pathway.

1. 4-Carboxymuconolactone carboxy-lyase (rxn02483_c0), EC 4.1.1.44
   4-Carboxymuconolactone + H+ <-> 3-oxoadipate-enol-lactone + CO2  (cytosol)

2. (S)-3-Hydroxybutanoyl-CoA:NADP+ oxidoreductase (rxn01452_c0), EC 1.1.1.157
   NADP + (S)-3-Hydroxybutyryl-CoA -> NADPH + H+ + Acetoacetyl-CoA  (cytosol)

3. 4-oxalocrotonate tautomerase (rxn02788_c0), EC 5.3.2.-, 5.3.2.6
   2-Hydroxymuconate -> 4-Oxalocrotonate  (cytosol)

4. 3-hydroxypimeloyl-CoA:NAD+ oxidoreductase (rxn03617_c0), EC 1.1.1.259
   3-Hydroxypimelyl-CoA + NAD -> 3-Ketopimelyl-CoA + NADH + H+  (cytosol)